# Cardiolipin Biosynthesis CL(a-13:0/i-14:0/i-12:0/a-21:0) (SMP0046010, PW046916)

Organism: Homo sapiens
Category: Disease

## Description
Cardiolipin (CL) is an important component of the inner mitochondrial membrane where it constitutes about 20% of the total lipid composition. It is essential for the optimal function of numerous enzymes that are involved in mitochondrial energy metabolism. (Wikipedia) Cardiolipin biosynthesis occurs mainly in the mitochondria, but there also exists an alternative synthesis route for CDP-diacylglycerol that takes place in the endoplasmic reticulum. This second route may supplement this pathway. All membrane-localized enzymes are coloured dark green in the image. First, dihydroxyacetone phosphate (or glycerone phosphate) from glycolysis is used by the cytosolic enzyme glycerol-3-phosphate dehydrogenase [NAD(+)] to synthesize sn-glycerol 3-phosphate. Second, the mitochondrial outer membrane enzyme glycerol-3-phosphate acyltransferase esterifies an acyl-group to the sn-1 position of sn-glycerol 3-phosphate to form 1-acyl-sn-glycerol 3-phosphate (lysophosphatidic acid or LPA). Third, the enzyme 1-acyl-sn-glycerol-3-phosphate acyltransferase converts LPA into phosphatidic acid (PA or 1,2-diacyl-sn-glycerol 3-phosphate) by esterifying an acyl-group to the sn-2 position of the glycerol backbone. PA is then transferred to the inner mitochondrial membrane to continue cardiolipin synthesis. Fourth, magnesium-dependent phosphatidate cytidylyltransferase catalyzes the conversion of PA into CDP-diacylglycerol. Fifth, CDP-diacylglycerol--glycerol-3-phosphate 3-phosphatidyltransferase synthesizes phosphatidylglycerophosphate (PGP). Sixth, phosphatidylglycerophosphatase and protein-tyrosine phosphatase dephosphorylates PGP to form phosphatidylglycerol (PG). Last, cardiolipin synthase catalyzes the synthesis of cardiolipin by transferring a phosphatidyl group from a second CDP-diacylglycerol to PG. It requires a divalent metal cation cofactor. Newly synthesized cardiolipins undergo remodeling, a process carried out by the enzyme tafazzin. A mutated tafazzin gene disrupts this post-synthetic remodeling and causes Barth syndrome (BTHS), an X-linked human disease (PMID: 16973164). BTHS patients seem to lack acyl specificity and consequently, many potential cardiolipin species can exist (PMID: 16226238).

## Reactions
1. NADH + Dihydroxyacetone phosphate + Hydrogen Ion => NAD + Glycerol 3-phosphate; catalyst: Glycerol-3-phosphate dehydrogenase [NAD(+)], cytoplasmic (GPD1)
2. Anteisotridecanoyl-CoA + Glycerol 3-phosphate => Coenzyme A + LPA(a-13:0/0:0); catalyst: Glycerol-3-phosphate acyltransferase 1, mitochondrial (GPAM)
3. LPA(a-13:0/0:0) + Isotetradecanoyl-CoA => Coenzyme A + PA(a-13:0/i-14:0); catalyst: 1-acyl-sn-glycerol-3-phosphate acyltransferase epsilon (AGPAT5)
4. Cytidine triphosphate + PA(a-13:0/i-14:0) => CDP-DG(a-13:0/i-14:0) + Pyrophosphate; catalyst: Phosphatidate cytidylyltransferase 2 (CDS2); EC 2.7.7.41
5. CDP-DG(a-13:0/i-14:0) + Glycerol 3-phosphate => Cytidine monophosphate + PGP(a-13:0/i-14:0); catalyst: CDP-diacylglycerol--glycerol-3-phosphate 3-phosphatidyltransferase, mitochondrial (PGS1); EC 2.7.8.5
6. Water + PGP(a-13:0/i-14:0) => PG(a-13:0/i-14:0) + Phosphate; catalyst: Phosphatidylglycerophosphatase and protein-tyrosine phosphatase 1 (PTPMT1)
7. CDP-DG(i-12:0/a-21:0) + PG(a-13:0/i-14:0) => Cytidine monophosphate + CL(a-13:0/i-14:0/i-12:0/a-21:0); catalyst: Cardiolipin synthase (CRLS1)

## Linked pathways
Glycolysis via Dihydroxyacetone phosphate

## Proteins
Phosphatidate cytidylyltransferase 2 (CDS2, O95674); Cardiolipin synthase (CRLS1, Q9UJA2); CDP-diacylglycerol--glycerol-3-phosphate 3-phosphatidyltransferase, mitochondrial (PGS1, Q32NB8); Glycerol-3-phosphate acyltransferase 1, mitochondrial (GPAM, Q9HCL2); Glycerol-3-phosphate dehydrogenase [NAD(+)], cytoplasmic (GPD1, P21695); Phosphatidylglycerophosphatase and protein-tyrosine phosphatase 1 (PTPMT1, Q8WUK0); 1-acyl-sn-glycerol-3-phosphate acyltransferase epsilon (AGPAT5, Q9NUQ2)

## Metabolites
Anteisotridecanoyl-CoA; CDP-DG(a-13:0/i-14:0); CDP-DG(i-12:0/a-21:0); CL(a-13:0/i-14:0/i-12:0/a-21:0); Coenzyme A; Cytidine monophosphate; Cytidine triphosphate; Dihydroxyacetone phosphate; Glycerol 3-phosphate; Hydrogen Ion; Isotetradecanoyl-CoA; LPA(a-13:0/0:0); NAD; NADH; PA(a-13:0/i-14:0); PG(a-13:0/i-14:0); PGP(a-13:0/i-14:0); Phosphate; Pyrophosphate; Water

## References
PMID 16678169, PMID 21173190, PMID 22409430, PMID 18238778, PMID 16460752, PMID 24549054, PMID 7772607, PMID 14702039, PMID 17974005